One subsystem of bin53.mdl (vicru93/Community-scale-metabolic-modelling-in-AD), a genome-scale metabolic model of an organism or community that the file does not name: 11 reactions and 4 genes.
The model file names no subsystems; reactions are grouped by the subsystem or pathway that their identifiers have in BiGG, VMH, KEGG or MetaCyc, so a group may be only a fragment of its pathway.

- H2O + NAD + Imidazole acetaldehyde -> NADH + 2 H+ + 4-Imidazoleacetate in the cytosol. Imidazole acetaldehyde:NAD+ oxidoreductase (EC 1.2.1.3), encoded by bin53.fa_assembly.RAST.CDS.912 and bin53.fa_assembly.RAST.CDS.912_mRNA. Rhea 31060, 31062; KEGG R04065; MetaNetX MNXR95745.
- ATP + PRPP -> Phosphoribosyl-ATP + PPi + H+ in the cytosol. 1-(5-phospho-D-ribosyl)-ATP:diphosphate phospho-alpha-D-ribosyl-transferase (EC 2.4.2.17), no gene assigned. Rhea 18476; KEGG R01071; MetaNetX MNXR96132, MNXR139023.
- H2O + Phosphoribosyl-ATP -> PPi + 2 H+ + Phosphoribosyl-AMP in the cytosol. Phosphoribosyl-ATP pyrophosphohydrolase (EC 3.6.1.31), no gene assigned. Rhea 22831, 22829; KEGG R04035; MetaNetX MNXR103155, MNXR139237.
- Phosphoribosyl-AMP + H2O -> phosphoribosylformiminoaicar-phosphate in the cytosol. 1-(5-phospho-D-ribosyl)-AMP 1,6-hydrolase (EC 3.5.4.19), no gene assigned. Rhea 20050, 20052; KEGG R04037; MetaNetX MNXR103154.
- H+ + phosphoribosylformiminoaicar-phosphate -> phosphoribulosylformimino-AICAR-phosphate in the cytosol. N-(5'-Phospho-D-ribosylformimino)-5-amino-1- (5''-phospho-D-ribosyl)-4-imidazolecarboxamide ketol-isomerase (EC 5.3.1.16), no gene assigned. Rhea 15472, 15470; KEGG R04640; MetaNetX MNXR103169.
- L-Glutamine + phosphoribulosylformimino-AICAR-phosphate -> D-erythro-imidazol-glycerol-phosphate + L-Glutamate + 2 H+ + AICAR in the cytosol. Imidazole-glycerol-3-phosphate synthase (EC 2.4.2.-, 4.1.3.-, 4.3.2.10), no gene assigned. Rhea 24796, 24795; KEGG R04558; MetaNetX MNXR100811.
- imidazole acetol-phosphate + L-Glutamate -> 2-Oxoglutarate + L-histidinol-phosphate in the cytosol. 5-Amino-2-oxopentanoate:2-oxoglutarate aminotransferase (EC 2.6.1.9), no gene assigned. Rhea 23747; KEGG R03243; MetaNetX MNXR95852.
- H2O + L-histidinol-phosphate -> Phosphate + L-Histidinol in the cytosol. L-Histidinol-phosphate phosphohydrolase (EC 3.1.3.15), encoded by bin53.fa_assembly.RAST.CDS.946_mRNA and bin53.fa_assembly.RAST.CDS.946. Rhea 14468, 14466; KEGG R03013; MetaNetX MNXR100642.
- NAD + L-Histidinol -> L-Histidinal + NADH + H+ in the cytosol. L-Histidinol:NAD+ oxidoreductase (EC 1.1.1.23), no gene assigned. Rhea 33800, 33802; KEGG R03012; MetaNetX MNXR107887.
- H2O + NAD + L-Histidinal -> NADH + 2 H+ + L-Histidine in the cytosol. L-Histidinal:NAD+ oxidoreductase (EC 1.1.1.23), no gene assigned. Rhea 33804, 33806; KEGG R01163; MetaNetX MNXR106847.
- D-erythro-imidazol-glycerol-phosphate -> H2O + imidazole acetol-phosphate in the cytosol. D-erythro-1-(Imidazol-4-yl)glycerol 3-phosphate hydro-lyase (EC 4.2.1.19), no gene assigned. Rhea 11041, 11043; KEGG R03457; MetaNetX MNXR100813.

Subsystem: Histidine metabolism